SRR9219813.asm1 (Gibbons-Lab/2021_microbiome_course_data): Thiamine metabolism
Organism: an organism or community that the file does not name
3 reactions and 2 genes.
The model file names no subsystems; reactions are grouped by the subsystem or pathway that their identifiers have in BiGG, VMH, KEGG or MetaCyc, so a group may be only a fragment of its pathway.

1. Thiamin phosphatase, EC 3.1.3.2
   H2O + Thiamin monophosphate => Phosphate + Thiamin  (cytosol)

2. Thiamine diphosphokinase, EC 2.7.6.2
   ATP + Thiamin => AMP + H+ + Thiamine diphosphate  (cytosol)
   Genes: k141_16_21

3. Thiaminase, EC 3.5.99.2
   H2O + Thiamin => 4-Amino-5-hydroxymethyl-2-methylpyrimidine + 4-Methyl-5-(2-hydroxyethyl)-thiazole + H+  (cytosol)
   Genes: k141_32_21

Genes: k141_16_21, k141_32_21